Lysine biosynthesis in an organism or community that the file does not name
Subsystem of Mergem of iABA974 (mergem v1.1.0) (AzizBenA/iABA974_SoF1_GEM), a genome-scale metabolic model of an organism or community that the file does not name. It holds 5 reactions and 3 genes.
The model file names no subsystems; reactions are grouped by the subsystem or pathway that their identifiers have in BiGG, VMH, KEGG or MetaCyc, so a group may be only a fragment of its pathway.

1. E N-acetyl-L,L-diaminopimelate aminotransferase, EC 2.6.1.-
   L-Glutamate + N-Acetyl-L-2-amino-6-oxopimelate <-> 2-Oxoglutarate + N6-Acetyl-LL-2,6-diaminoheptanedioate  (cytosol)
   Genes: AAFOLC_05205
   Rhea 25315, 25316; KEGG R04467; MetaNetX MNXR95434, MNXR95903

2. AACT, EC 2.3.3.14, 4.1.3.21
   Acetyl-CoA + 2-Oxoglutarate + H2O + 2 H+ <-> CoA + 2 Hydroxybutane 1 2 4 tricarboxylate C7H7O7  (cytosol)
   Genes: AAFOLC_06685
   MetaNetX MNXR100572, MNXR188216

3. HCITI, EC 4.2.1.114
   2 Hydroxybutane 1 2 4 tricarboxylate C7H7O7 <-> Homoisocitrate C7H7O7  (cytosol)
   Rhea 32306, 32303; MetaNetX MNXR143678

4. HICITD, EC 1.1.1.286, 1.1.1.87, 1.1.1.42
   Homoisocitrate C7H7O7 + NAD+ <-> 2 Oxoadipate + CO2 + 3 H+ + NADH  (cytosol)
   Genes: AAFOLC_06685
   MetaNetX MNXR107239

5. Dihydrodipicolinate reductase (NADH) reversible, EC 1.3.1.26
   2,3-Dihydrodipicolinate + H+ + NADH -> NAD+ + 2,3,4,5-Tetrahydrodipicolinate  (cytosol)
   Genes: AAFOLC_05785
   MetaNetX MNXR134417